A KEGG organism pathway
Organism: Methanosarcina sp. 795 (Prokaryotes > Archaea > Methanobacteriota > Methanosarcina)
The steps and any description are KEGG's general ones. This genome's genes are matched to them by orthology.
Only part of this genome's gene assignments is listed here.

[Reactions]
  D-Glucose 1-phosphate => UDP-glucose. UTP + D-Glucose 1-phosphate <=> Diphosphate + UDP-glucose (R00289, EC 2.7.7.9). Catalysed by UTP--glucose-1-phosphate uridylyltransferase: AAY43_02395.

This pathway is Pentose and glucuronate interconversions - Methanosarcina sp. 795.
KEGG pathway metw00040
Class: Metabolism > Carbohydrate metabolism
